A KEGG organism pathway
Organism: Thermoflavifilum sp. (Prokaryotes > Bacteria > Bacteroidota > Thermoflavifilum) (part 2 of 2)
Genes are placed on KEGG's reference pathway by orthology. The organism may not use every step.

## Further reactions
Acetyl-CoA <=> Malonyl-CoA. ATP + Acetyl-CoA + HCO3- <=> ADP + Orthophosphate + Malonyl-CoA (R00742, EC 6.4.1.2). Catalysed by acetyl-CoA carboxylase, biotin carboxylase subunit: accC (IMW88_11210); acetyl-CoA carboxylase carboxyl transferase subunit alpha: IMW88_00600; acetyl-CoA carboxylase carboxyl transferase subunit beta: IMW88_00225; acetyl-CoA carboxylase biotin carboxyl carrier protein: accB (IMW88_11215).
Acetate <=> Acetyl-CoA. ATP + Acetate + CoA <=> AMP + Diphosphate + Acetyl-CoA (R00235, EC 6.2.1.1). Catalysed by acetyl-CoA synthetase: acs (IMW88_02675).
Propanoyl-CoA + Acetyl-CoA <=> 2-Methylacetoacetyl-CoA. Propanoyl-CoA + Acetyl-CoA <=> CoA + 2-Methylacetoacetyl-CoA (R00927, EC 2.3.1.16). Catalysed by acetyl-CoA acyltransferase: IMW88_05910.
cis-beta-D-Glucosyl-2-hydroxycinnamate <=> cis-2-Hydroxycinnamate. cis-beta-D-Glucosyl-2-hydroxycinnamate + H2O <=> cis-2-Hydroxycinnamate + D-Glucose (R04998, EC 3.2.1.21). Catalysed by beta-glucosidase: bglX (IMW88_00375), IMW88_01150, IMW88_10140, IMW88_10610, IMW88_10995.
Malonyl-CoA <=> Dodecanoyl-[acyl-carrier protein]. Malonyl-CoA + Acetyl-CoA <=> Dodecanoyl-[acyl-carrier protein] (R11671). Catalysed by 3-oxoacyl-[acyl-carrier protein] reductase: IMW88_04265, fabG (IMW88_05800); enoyl-[acyl-carrier protein] reductase I: IMW88_01545; [acyl-carrier-protein] S-malonyltransferase: fabD.
L-Aspartate <=> Oxaloacetate. L-Aspartate + 2-Oxoglutarate <=> Oxaloacetate + L-Glutamate (R00355, EC 2.6.1.1). Catalysed by aspartate aminotransferase: IMW88_07770, IMW88_09555.
Oxaloacetate <=> Phosphoenolpyruvate. ATP + Oxaloacetate <=> ADP + Phosphoenolpyruvate + CO2 (R00341, EC 4.1.1.49). Catalysed by phosphoenolpyruvate carboxykinase (ATP): IMW88_01000.
Pyruvate <=> Phosphoenolpyruvate. ATP + Pyruvate <=> ADP + Phosphoenolpyruvate (R00200, EC 2.7.1.40). Catalysed by pyruvate kinase: pyk (IMW88_10965).
Pyruvate <=> Acetyl-CoA. Pyruvate + CoA + NAD+ <=> Acetyl-CoA + CO2 + NADH + H+ (R00209, EC 1.2.1.104). Catalysed by pyruvate dehydrogenase E1 component subunit alpha: pdhA (IMW88_09040); pyruvate dehydrogenase E1 component subunit beta: IMW88_08525; dihydrolipoyl dehydrogenase: lpdA; pyruvate dehydrogenase E2 component (dihydrolipoyllysine-residue acetyltransferase): IMW88_05450.
Pyruvate <=> Acetyl-CoA. 2 Reduced ferredoxin + Acetyl-CoA + CO2 + 2 H+ <=> 2 Oxidized ferredoxin + Pyruvate + CoA (R01196, EC 1.2.7.11). Catalysed by 2-oxoglutarate/2-oxoacid ferredoxin oxidoreductase subunit beta: IMW88_02695.
4-Coumarate <=> 4-Hydroxystyrene. 4-Coumarate <=> 4-Hydroxystyrene + CO2 (R02952, EC 4.1.1.102). Catalysed by flavin prenyltransferase: IMW88_07825.
Sinapyl alcohol <=> Syringyl lignin (R03919, EC 1.11.1.21). Catalysed by catalase-peroxidase: katG (IMW88_05005).
L-Tyrosine <=> 3-(4-Hydroxyphenyl)pyruvate. L-Tyrosine + 2-Oxoglutarate <=> 3-(4-Hydroxyphenyl)pyruvate + L-Glutamate (R00734, EC 2.6.1.1, 2.6.1.9). Catalysed by aspartate aminotransferase: IMW88_07770, IMW88_09555; histidinol-phosphate aminotransferase: hisC.
Coniferyl alcohol <=> Guaiacyl lignin (R02596, EC 1.11.1.21). Catalysed by catalase-peroxidase: katG.
4-Coumaryl alcohol <=> p-Hydroxyphenyl lignin (R04007, EC 1.11.1.21). Catalysed by catalase-peroxidase: katG.
all-trans-Neurosporene <=> beta-Zeacarotene (R04801, EC 5.5.1.19). Catalysed by lycopene beta-cyclase: IMW88_05695.
Dimethylallyl diphosphate <=> tRNA containing 6-isopentenyladenosine. Dimethylallyl diphosphate + tRNA adenine <=> Diphosphate + tRNA containing 6-isopentenyladenosine (R01122, EC 2.5.1.75). Catalysed by tRNA dimethylallyltransferase: miaA (IMW88_02150).
Dimethylallyl diphosphate <=> 1-Hydroxy-2-methyl-2-butenyl 4-diphosphate. Dimethylallyl diphosphate + 2 Oxidized ferredoxin + H2O <=> 1-Hydroxy-2-methyl-2-butenyl 4-diphosphate + 2 Reduced ferredoxin + 2 H+ (R08210, EC 1.17.7.4). Catalysed by 4-hydroxy-3-methylbut-2-en-1-yl diphosphate reductase: IMW88_00560.
Chorismate <=> 3-[(1-Carboxyvinyl)oxy]benzoate. Chorismate <=> 3-[(1-Carboxyvinyl)oxy]benzoate + H2O (R10666, EC 4.2.1.151). Catalysed by chorismate dehydratase: IMW88_08600.
3-[(1-Carboxyvinyl)oxy]benzoate <=> 6-Amino-6-deoxyfutalosine. S-Adenosyl-L-methionine + 3-[(1-Carboxyvinyl)oxy]benzoate + H2O <=> 6-Amino-6-deoxyfutalosine + L-Methionine + HCO3- (R10667, EC 2.5.1.120). Catalysed by aminodeoxyfutalosine synthase: mqnE (IMW88_00805).
Dehypoxanthine futalosine <=> Cyclic dehypoxanthine futalosine. Dehypoxanthine futalosine + S-Adenosyl-L-methionine <=> Cyclic dehypoxanthine futalosine + 5'-Deoxyadenosine + L-Methionine (R08588, EC 1.21.98.1). Catalysed by cyclic dehypoxanthinyl futalosine synthase: mqnC (IMW88_04470).
Cyclic dehypoxanthine futalosine <=> 1,4-Dihydroxy-6-naphthoate. Cyclic dehypoxanthine futalosine <=> 1,4-Dihydroxy-6-naphthoate + Glycerone (R08589, EC 4.1.99.29). Catalysed by 5,8-dihydroxy-2-naphthoate synthase: IMW88_07165.
Menaquinone <=> Menaquinol. Menaquinone + H+ + NADH <=> Menaquinol + NAD+ (R02964, EC 1.6.5.2). Catalysed by NAD(P)H dehydrogenase (quinone): IMW88_07990.
6-Amino-6-deoxyfutalosine <=> Futalosine. 6-Amino-6-deoxyfutalosine + H2O <=> Futalosine + Ammonia (R10695, EC 3.5.4.40). Catalysed by aminodeoxyfutalosine deaminase: IMW88_05270.
Futalosine <=> Dehypoxanthine futalosine. Futalosine + H2O <=> Dehypoxanthine futalosine + Hypoxanthine (R08587, EC 3.2.2.26). Catalysed by futalosine hydrolase: mqnB (IMW88_07160).
Phylloquinol <=> Phylloquinone. Phylloquinone + NADH + H+ <=> Phylloquinol + NAD+ (R03816, EC 1.6.5.2). Catalysed by NAD(P)H dehydrogenase (quinone): IMW88_07990.
2-Oxoglutarate <=> Succinyl-CoA. 2 Reduced ferredoxin + Succinyl-CoA + CO2 + 2 H+ <=> 2 Oxidized ferredoxin + 2-Oxoglutarate + CoA (R01197, EC 1.2.7.11, 1.2.7.3). Catalysed by 2-oxoglutarate/2-oxoacid ferredoxin oxidoreductase subunit beta: IMW88_02695.
2-Oxoglutarate <=> Succinyl-CoA. 2-Oxoglutarate + CoA + NAD+ <=> Succinyl-CoA + CO2 + NADH + H+ (R08549, EC 1.2.1.105). Catalysed by 2-oxoglutarate dehydrogenase E1 component: IMW88_01065; dihydrolipoyl dehydrogenase: lpdA; 2-oxoglutarate dehydrogenase E2 component (dihydrolipoamide succinyltransferase): odhB (IMW88_01060), IMW88_10770.
L-Glutamate <=> 2-Oxoglutarate. 2 L-Glutamate + NADP+ <=> L-Glutamine + 2-Oxoglutarate + NADPH + H+ (R00114, EC 1.4.1.13). Catalysed by glutamate synthase (NADPH) large chain: gltB (IMW88_04045); glutamate synthase (NADPH) small chain: IMW88_04040.
N-Acetyl-L-glutamate <=> N-Acetyl-L-glutamate 5-phosphate. ATP + N-Acetyl-L-glutamate <=> ADP + N-Acetyl-L-glutamate 5-phosphate (R02649, EC 2.7.2.8). Catalysed by acetylglutamate kinase: argB (IMW88_11475).
Uroporphyrinogen I <=> Coproporphyrinogen I. Uroporphyrinogen I <=> Coproporphyrinogen I + 4 CO2 (R04972, EC 4.1.1.37). Catalysed by uroporphyrinogen decarboxylase: hemE.
Coproporphyrinogen III <=> Coproporphyrin III. Coproporphyrinogen III + 3 Oxygen <=> Coproporphyrin III + 3 Hydrogen peroxide (R04178, EC 1.3.3.15). Catalysed by protoporphyrinogen/coproporphyrinogen III oxidase: hemG.
Protoporphyrin <=> Magnesium protoporphyrin. ATP + Protoporphyrin + Magnesium cation + H2O <=> ADP + Orthophosphate + Magnesium protoporphyrin + 2 H+ (R03877, EC 6.6.1.1). Catalysed by magnesium chelatase subunit I: IMW88_09890.
Heme <=> Heme O. Heme + H2O + trans,trans-Farnesyl diphosphate <=> Heme O + Diphosphate (R07411, EC 2.5.1.141). Catalysed by heme o synthase: cyoE (IMW88_03445).
Heme O <=> Heme A. Heme O + H2O + 2 Acceptor <=> Heme A + 2 Reduced acceptor (R07412, EC 1.17.99.9). Catalysed by heme a synthase: IMW88_04660.
3-Phospho-D-glycerate <=> 3-Phospho-D-glyceroyl phosphate. ATP + 3-Phospho-D-glycerate <=> ADP + 3-Phospho-D-glyceroyl phosphate (R01512, EC 2.7.2.3). Catalysed by phosphoglycerate kinase: IMW88_02390.
3-Phospho-D-glycerate <=> 3-Phosphonooxypyruvate. 3-Phospho-D-glycerate + NAD+ <=> 3-Phosphonooxypyruvate + NADH + H+ (R01513, EC 1.1.1.95). Catalysed by D-3-phosphoglycerate dehydrogenase / 2-oxoglutarate reductase: IMW88_06860, serA (IMW88_10830).
L-Serine <=> Pyruvate. L-Serine <=> Pyruvate + Ammonia (R00220, EC 4.3.1.17, 4.3.1.19). Catalysed by L-serine dehydratase: IMW88_11955; threonine dehydratase: ilvA (IMW88_00380).
O-Phospho-L-serine <=> 3-Phosphonooxypyruvate. O-Phospho-L-serine + 2-Oxoglutarate <=> 3-Phosphonooxypyruvate + L-Glutamate (R04173, EC 2.6.1.52). Catalysed by phosphoserine aminotransferase: serC (IMW88_04760).
L-Serine <=> L-Cysteine. L-Serine + Hydrogen sulfide <=> L-Cysteine + H2O (R00891, EC 4.2.1.22). Catalysed by cystathionine beta-synthase: IMW88_00625.
L-Serine <=> L-Cystathionine. L-Serine + L-Homocysteine <=> L-Cystathionine + H2O (R01290, EC 4.2.1.22). Catalysed by cystathionine beta-synthase: IMW88_00625.
L-Cystathionine <=> L-Homocysteine. L-Cystathionine + H2O <=> L-Homocysteine + Ammonia + Pyruvate (R01286, EC 4.4.1.13). Catalysed by cysteine-S-conjugate beta-lyase: IMW88_04965.
2-(2'-Methylthio)ethylmalic acid <=> 3-(2'-Methylthio)ethylmalic acid (R08620, EC 4.2.1.170). Catalysed by 3-isopropylmalate/(R)-2-methylmalate dehydratase large subunit: leuC.
2-Oxo-5-methylthiopentanoic acid <=> Homomethionine. 2-Oxo-5-methylthiopentanoic acid + L-Amino acid <=> Homomethionine + 2-Oxo acid (R08622, EC 2.6.1.-). Catalysed by branched-chain amino acid aminotransferase: IMW88_07175, IMW88_07550.
L-Homocysteine <=> L-Methionine. 5-Methyltetrahydropteroyltri-L-glutamate + L-Homocysteine <=> Tetrahydropteroyltri-L-glutamate + L-Methionine (R04405, EC 2.1.1.14). Catalysed by 5-methyltetrahydropteroyltriglutamate--homocysteine methyltransferase: metE (IMW88_03505).
D-Glycerate <=> 2-Phospho-D-glycerate. D-Glycerate + ATP <=> 2-Phospho-D-glycerate + ADP (R08572, EC 2.7.1.165). Catalysed by glycerate 2-kinase: IMW88_11045.
2-Phospho-D-glycerate <=> Phosphoenolpyruvate. 2-Phospho-D-glycerate <=> Phosphoenolpyruvate + H2O (R00658, EC 4.2.1.11). Catalysed by enolase 1/2/3: eno (IMW88_06475).
2-Phospho-D-glycerate <=> 3-Phospho-D-glycerate (R01518, EC 5.4.2.11). Catalysed by 2,3-bisphosphoglycerate-dependent phosphoglycerate mutase: IMW88_10480.
Ammonia <=> L-Glutamine. L-Glutamine + H2O <=> L-Glutamate + Ammonia (R00256, EC 3.5.1.2, 6.3.5.5). Catalysed by carbamoyl-phosphate synthase large subunit: carB; carbamoyl-phosphate synthase small subunit: carA; phosphoribosylformylglycinamidine synthase subunit PurQ / glutaminase: purQ (IMW88_07120).
L-Proline <=> (S)-1-Pyrroline-5-carboxylate. L-Proline + NAD+ <=> (S)-1-Pyrroline-5-carboxylate + NADH + H+ (R01248, EC 1.5.1.2). Catalysed by pyrroline-5-carboxylate reductase: proC (IMW88_03410).
L-Proline <=> (S)-1-Pyrroline-5-carboxylate. L-Proline + NADP+ <=> (S)-1-Pyrroline-5-carboxylate + NADPH + H+ (R01251, EC 1.5.1.2). Catalysed by pyrroline-5-carboxylate reductase: proC.
L-Proline <=> (S)-1-Pyrroline-5-carboxylate. L-Proline + Quinone <=> (S)-1-Pyrroline-5-carboxylate + Hydroquinone (R01253, EC 1.5.5.2). Catalysed by proline dehydrogenase: IMW88_11005.
CDP-diacylglycerol <=> Phosphatidylserine. CDP-diacylglycerol + L-Serine <=> CMP + Phosphatidylserine (R01800, EC 2.7.8.8). Catalysed by CDP-diacylglycerol---serine O-phosphatidyltransferase: IMW88_01010.
Phosphatidylserine <=> Phosphatidylethanolamine. Phosphatidylserine <=> Phosphatidylethanolamine + CO2 (R02055, EC 4.1.1.65). Catalysed by phosphatidylserine decarboxylase: IMW88_05490.
Phosphatidate <=> CDP-diacylglycerol. CTP + Phosphatidate <=> Diphosphate + CDP-diacylglycerol (R01799, EC 2.7.7.41). Catalysed by phosphatidate cytidylyltransferase: IMW88_05485.
Phosphatidate <=> 1-Acyl-sn-glycerol 3-phosphate. Phosphatidate + CoA <=> 1-Acyl-sn-glycerol 3-phosphate + Acyl-CoA (R02241, EC 2.3.1.51). Catalysed by 1-acyl-sn-glycerol-3-phosphate acyltransferase: IMW88_00685.
1,2-Diacyl-sn-glycerol <=> Phosphatidate. ATP + 1,2-Diacyl-sn-glycerol <=> ADP + Phosphatidate (R02240, EC 2.7.1.107). Catalysed by diacylglycerol kinase (ATP): IMW88_05350.
ADP <=> ATP. ATP + NDP <=> ADP + Nucleoside triphosphate (R00331, EC 2.7.4.6). Catalysed by nucleoside-diphosphate kinase: IMW88_08990.
L-Ornithine <=> L-Glutamate 5-semialdehyde. L-Ornithine + 2-Oxoglutarate <=> L-Glutamate 5-semialdehyde + L-Glutamate (R00667, EC 2.6.1.13). Catalysed by ornithine--oxo-acid transaminase: rocD (IMW88_08975).
N-Acetyl-L-glutamate 5-semialdehyde <=> N-Acetyl-L-glutamate 5-phosphate. N-Acetyl-L-glutamate 5-semialdehyde + Orthophosphate + NADP+ <=> N-Acetyl-L-glutamate 5-phosphate + NADPH + H+ (R03443, EC 1.2.1.38). Catalysed by N-acetyl-gamma-glutamyl-phosphate reductase: IMW88_11490.
sn-Glycerol 3-phosphate <=> Glycerone phosphate. sn-Glycerol 3-phosphate + NAD+ <=> Glycerone phosphate + NADH + H+ (R00842, EC 1.1.1.94). Catalysed by glycerol-3-phosphate dehydrogenase (NAD(P)+): IMW88_03680.
sn-Glycerol 3-phosphate <=> Glycerone phosphate. sn-Glycerol 3-phosphate + NADP+ <=> Glycerone phosphate + NADPH + H+ (R00844, EC 1.1.1.94). Catalysed by glycerol-3-phosphate dehydrogenase (NAD(P)+): IMW88_03680.
sn-Glycerol 3-phosphate <=> Glycerone phosphate. sn-Glycerol 3-phosphate + FAD <=> Glycerone phosphate + FADH2 (R00848, EC 1.1.5.3). Catalysed by glycerol-3-phosphate dehydrogenase: IMW88_09145.
sn-Glycerol 3-phosphate <=> 1-Acyl-sn-glycerol 3-phosphate. Acyl phosphate + sn-Glycerol 3-phosphate <=> 1-Acyl-sn-glycerol 3-phosphate + Orthophosphate (R12241, EC 2.3.1.275). Catalysed by acyl phosphate:glycerol-3-phosphate acyltransferase: plsY (IMW88_01340).
D-Ribulose 5-phosphate <=> D-Xylulose 5-phosphate (R01529, EC 5.1.3.1). Catalysed by ribulose-phosphate 3-epimerase: rpe (IMW88_10105).
2-Polyprenyl-6-methoxy-1,4-benzoquinone <=> 2-Polyprenyl-3-methyl-6-methoxy-1,4-benzoquinone. 2-Polyprenyl-6-methoxy-1,4-benzoquinone + S-Adenosyl-L-methionine <=> 2-Polyprenyl-3-methyl-6-methoxy-1,4-benzoquinone + S-Adenosyl-L-homocysteine (R08774). Catalysed by demethylmenaquinone methyltransferase / 2-methoxy-6-polyprenyl-1,4-benzoquinol methylase: ubiE.
D-Fructose 6-phosphate <=> D-Fructose 1,6-bisphosphate. ATP + D-Fructose 6-phosphate <=> ADP + D-Fructose 1,6-bisphosphate (R00756, EC 2.7.1.11). Catalysed by 6-phosphofructokinase 1: pfkA (IMW88_10970).
D-Fructose 1,6-bisphosphate <=> Glycerone phosphate + D-Glyceraldehyde 3-phosphate (R01068, EC 4.1.2.13). Catalysed by fructose-bisphosphate aldolase, class I: IMW88_00220.
D-Glyceraldehyde 3-phosphate <=> Glycerone phosphate (R01015, EC 5.3.1.1). Catalysed by triosephosphate isomerase (TIM): IMW88_10075.
D-Glyceraldehyde 3-phosphate <=> 3-Phospho-D-glyceroyl phosphate. D-Glyceraldehyde 3-phosphate + Orthophosphate + NAD+ <=> 3-Phospho-D-glyceroyl phosphate + NADH + H+ (R01061, EC 1.2.1.12). Catalysed by glyceraldehyde 3-phosphate dehydrogenase (phosphorylating): gap (IMW88_02395).
D-Glyceraldehyde 3-phosphate + D-Fructose 6-phosphate <=> D-Erythrose 4-phosphate + D-Xylulose 5-phosphate. D-Fructose 6-phosphate + D-Glyceraldehyde 3-phosphate <=> D-Erythrose 4-phosphate + D-Xylulose 5-phosphate (R01067, EC 2.2.1.1). Catalysed by transketolase: IMW88_02995, IMW88_06285.
D-Glyceraldehyde 3-phosphate + Sedoheptulose 7-phosphate <=> D-Xylulose 5-phosphate + D-Ribose 5-phosphate. Sedoheptulose 7-phosphate + D-Glyceraldehyde 3-phosphate <=> D-Ribose 5-phosphate + D-Xylulose 5-phosphate (R01641, EC 2.2.1.1). Catalysed by transketolase: IMW88_02995, IMW88_06285.
D-Ribose 5-phosphate <=> 5-Phospho-alpha-D-ribose 1-diphosphate. ATP + D-Ribose 5-phosphate <=> AMP + 5-Phospho-alpha-D-ribose 1-diphosphate (R01049, EC 2.7.6.1). Catalysed by ribose-phosphate pyrophosphokinase: IMW88_07400.
D-Ribose 5-phosphate <=> D-Ribulose 5-phosphate (R01056, EC 5.3.1.6). Catalysed by ribose 5-phosphate isomerase A: rpiA (IMW88_04985).
D-Glyceraldehyde 3-phosphate + Sedoheptulose 7-phosphate <=> D-Erythrose 4-phosphate + D-Fructose 6-phosphate. Sedoheptulose 7-phosphate + D-Glyceraldehyde 3-phosphate <=> D-Erythrose 4-phosphate + D-Fructose 6-phosphate (R08575, EC 2.2.1.2). Catalysed by transaldolase: fsa (IMW88_00810).
D-Fructose 6-phosphate <=> D-Fructose 1,6-bisphosphate. D-Fructose 1,6-bisphosphate + H2O <=> D-Fructose 6-phosphate + Orthophosphate (R00762, EC 3.1.3.11). Catalysed by fructose-1,6-bisphosphatase I: fbp (IMW88_11385).
2-Oxoadipate <=> Glutaryl-CoA. 2-Oxoadipate + CoA + NAD+ <=> Glutaryl-CoA + CO2 + NADH + H+ (R01933, EC 1.2.1.-). Catalysed by dihydrolipoyl dehydrogenase: lpdA; 2-oxoglutarate dehydrogenase E2 component (dihydrolipoamide succinyltransferase): odhB, IMW88_10770.
Glutaryl-CoA <=> Crotonoyl-CoA. Glutaryl-CoA + Electron-transferring flavoprotein <=> Crotonoyl-CoA + Reduced electron-transferring flavoprotein + CO2 (R02488, EC 1.3.8.6). Catalysed by glutaryl-CoA dehydrogenase: IMW88_10860.
Indole <=> L-Tryptophan. L-Serine + Indole <=> L-Tryptophan + H2O (R00674, EC 4.2.1.20). Catalysed by tryptophan synthase alpha chain: IMW88_00875; tryptophan synthase beta chain: trpB.
Shikimate <=> 3-Dehydroshikimate. Shikimate + PQQ <=> 3-Dehydroshikimate + PQQH2 (R02415, EC 1.1.5.8). Catalysed by quinate dehydrogenase (quinone): IMW88_10050.
L-Arginine <=> Urea + L-Ornithine. L-Arginine + H2O <=> L-Ornithine + Urea (R00551, EC 3.5.3.1). Catalysed by arginase: IMW88_01915.
L-Arginine <=> L-Citrulline. L-Arginine + H2O <=> L-Citrulline + Ammonia (R00552, EC 3.5.3.6). Catalysed by arginine deiminase: IMW88_10645.
L-Arginine <=> Agmatine. L-Arginine <=> Agmatine + CO2 (R00566, EC 4.1.1.19). Catalysed by arginine decarboxylase: IMW88_08490.
Agmatine <=> Putrescine. Agmatine + H2O <=> Putrescine + Urea (R01157, EC 3.5.3.11). Catalysed by agmatinase: IMW88_08315.
Agmatine <=> N-Carbamoylputrescine. Agmatine + H2O <=> N-Carbamoylputrescine + Ammonia (R01416, EC 3.5.3.12). Catalysed by agmatine deiminase: IMW88_01470.
Prephenate <=> 3-(4-Hydroxyphenyl)pyruvate. Prephenate + NAD+ <=> 3-(4-Hydroxyphenyl)pyruvate + CO2 + NADH + H+ (R01728, EC 1.3.1.12). Catalysed by prephenate dehydrogenase: IMW88_09265.
Isocitrate <=> Oxalosuccinate. Isocitrate + NADP+ <=> Oxalosuccinate + NADPH + H+ (R01899, EC 1.1.1.42). Catalysed by isocitrate dehydrogenase: icd (IMW88_09375), IMW88_10555.
Oxalosuccinate <=> 2-Oxoglutarate. Oxalosuccinate <=> 2-Oxoglutarate + CO2 (R00268, EC 1.1.1.42). Catalysed by isocitrate dehydrogenase: icd, IMW88_10555.
(S)-Malate <=> Fumarate. (S)-Malate <=> Fumarate + H2O (R01082, EC 4.2.1.2). Catalysed by fumarate hydratase, class II: fumC (IMW88_02595).
D-Glucose 1-phosphate <=> alpha-D-Glucose 6-phosphate (R00959, EC 5.4.2.2). Catalysed by phosphoglucomutase: IMW88_10540.
alpha-D-Glucose 6-phosphate <=> beta-D-Glucose 6-phosphate (R02739, EC 5.3.1.9). Catalysed by glucose-6-phosphate isomerase: pgi (IMW88_08130).
beta-D-Glucose 6-phosphate <=> D-Glucono-1,5-lactone 6-phosphate. beta-D-Glucose 6-phosphate + NADP+ <=> D-Glucono-1,5-lactone 6-phosphate + NADPH + H+ (R02736, EC 1.1.1.363, 1.1.1.49). Catalysed by glucose-6-phosphate 1-dehydrogenase: zwf (IMW88_10630).
D-Glucono-1,5-lactone 6-phosphate <=> 6-Phospho-D-gluconate. D-Glucono-1,5-lactone 6-phosphate + H2O <=> 6-Phospho-D-gluconate (R02035, EC 3.1.1.31). Catalysed by 6-phosphogluconolactonase: pgl (IMW88_10625); 6-phosphogluconolactonase: IMW88_10525.
6-Phospho-D-gluconate <=> D-Ribulose 5-phosphate. 6-Phospho-D-gluconate + NADP+ <=> D-Ribulose 5-phosphate + CO2 + NADPH + H+ (R01528, EC 1.1.1.44). Catalysed by 6-phosphogluconate dehydrogenase: gndA (IMW88_10635).
6-Phospho-D-gluconate <=> D-Ribulose 5-phosphate. 6-Phospho-D-gluconate + NAD+ <=> D-Ribulose 5-phosphate + CO2 + NADH + H+ (R10221, EC 1.1.1.343). Catalysed by 6-phosphogluconate dehydrogenase: gndA.
beta-D-Glucose 6-phosphate <=> D-Glucono-1,5-lactone 6-phosphate. beta-D-Glucose 6-phosphate + NAD+ <=> D-Glucono-1,5-lactone 6-phosphate + NADH + H+ (R10907, EC 1.1.1.363). Catalysed by glucose-6-phosphate 1-dehydrogenase: zwf.
alpha-D-Glucose 6-phosphate <=> beta-D-Fructose 6-phosphate (R02740, EC 5.3.1.9). Catalysed by glucose-6-phosphate isomerase: pgi.
alpha-D-Glucose 6-phosphate <=> D-Fructose 6-phosphate (R13199, EC 5.3.1.9). Catalysed by glucose-6-phosphate isomerase: pgi.
D-Glucose 1-phosphate <=> D-Glucose 6-phosphate (R08639, EC 5.4.2.2). Catalysed by phosphoglucomutase: IMW88_10540.
D-Glucose 6-phosphate <=> D-Glucose. ATP + D-Glucose <=> ADP + D-Glucose 6-phosphate (R00299, EC 2.7.1.2). Catalysed by glucokinase: glk (IMW88_10835); glucokinase: IMW88_00480.
D-Gluconic acid <=> 6-Phospho-D-gluconate. ATP + D-Gluconic acid <=> ADP + 6-Phospho-D-gluconate (R01737, EC 2.7.1.12). Catalysed by gluconokinase: IMW88_05600.
D-Glucose 6-phosphate <=> D-Fructose 6-phosphate (R00771, EC 5.3.1.9). Catalysed by glucose-6-phosphate isomerase: pgi.
1D-myo-Inositol 3-phosphate <=> myo-Inositol. 1D-myo-Inositol 3-phosphate + H2O <=> myo-Inositol + Orthophosphate (R01187, EC 3.1.3.25). Catalysed by myo-inositol-1(or 4)-monophosphatase: IMW88_03105.
Starch <=> D-Glucose 1-phosphate. Starch + Orthophosphate <=> Amylose + D-Glucose 1-phosphate (R02111, EC 2.4.1.1). Catalysed by glycogen phosphorylase: glgP (IMW88_05585).
alpha,alpha-Trehalose <=> D-Glucose. alpha,alpha-Trehalose + H2O <=> 2 D-Glucose (R00010, EC 3.2.1.28). Catalysed by alpha,alpha-trehalase: treF (IMW88_05235).
Succinate <=> Succinyl-CoA. ATP + Succinate + CoA <=> ADP + Orthophosphate + Succinyl-CoA (R00405, EC 6.2.1.5). Catalysed by succinyl-CoA synthetase alpha subunit: sucD (IMW88_05795); succinyl-CoA synthetase beta subunit: sucC (IMW88_09385).
Succinate <=> Fumarate. Quinone + Succinate <=> Hydroquinone + Fumarate (R02164, EC 1.3.5.1). Catalysed by succinate dehydrogenase flavoprotein subunit: IMW88_07860; succinate dehydrogenase iron-sulfur subunit: IMW88_07865; succinate dehydrogenase cytochrome b subunit: IMW88_07855.
L-Threonine <=> Glycine. L-Threonine <=> Glycine + Acetaldehyde (R00751, EC 4.1.2.48). Catalysed by threonine aldolase: IMW88_00770.
L-Threonine <=> 2-Oxobutanoate. L-Threonine <=> 2-Oxobutanoate + Ammonia (R00996, EC 4.3.1.19). Catalysed by threonine dehydratase: ilvA.
Links Echinenone and 3'-Hydroxyechinenone. Echinenone + 2 Reduced ferredoxin + H+ + Oxygen <=> 3'-Hydroxyechinenone + 2 Oxidized ferredoxin + H2O (R07561, EC 1.14.15.24). Catalysed by beta-carotene 3-hydroxylase: IMW88_05700.
Links 3'-Hydroxyechinenone and Adonixanthin. 3'-Hydroxyechinenone + 2 Reduced ferredoxin + H+ + Oxygen <=> Adonixanthin + 2 Oxidized ferredoxin + H2O (R07569, EC 1.14.15.24). Catalysed by beta-carotene 3-hydroxylase: IMW88_05700.
Echinenone <=> 3-Hydroxyechinenone. Echinenone + 2 Reduced ferredoxin + H+ + Oxygen <=> 3-Hydroxyechinenone + 2 Oxidized ferredoxin + H2O (R07562, EC 1.14.15.24). Catalysed by beta-carotene 3-hydroxylase: IMW88_05700.
3-Hydroxyechinenone <=> Adonixanthin. 3-Hydroxyechinenone + 2 Reduced ferredoxin + H+ + Oxygen <=> Adonixanthin + 2 Oxidized ferredoxin + H2O (R07570, EC 1.14.15.24). Catalysed by beta-carotene 3-hydroxylase: IMW88_05700.
Penicillin <=> 6-Aminopenicillanate. Penicillin + H2O <=> Carboxylate + 6-Aminopenicillanate (R02170, EC 3.5.1.11). Catalysed by penicillin G amidase: IMW88_10550.
Penicillin <=> Penicilloic acid. Penicillin + H2O <=> Penicilloic acid (R06363, EC 3.5.2.6). Catalysed by beta-lactamase class A: IMW88_11725.
Fe-coproporphyrin III <=> Coproporphyrin III. Fe-coproporphyrin III + 2 H+ <=> Coproporphyrin III + Fe2+ (R11329, EC 4.99.1.9). Catalysed by protoporphyrin/coproporphyrin ferrochelatase: hemH.
Aminofructose 6-phosphate <=> Iminoerythrose 4-phosphate. Aminofructose 6-phosphate + D-Ribose 5-phosphate <=> Iminoerythrose 4-phosphate + Sedoheptulose 7-phosphate (R06590, EC 2.2.1.1). Catalysed by transketolase: IMW88_02995, IMW88_06285.
AMP <=> ADP. ATP + AMP <=> 2 ADP (R00127, EC 2.7.4.3). Catalysed by adenylate kinase: IMW88_04685.
IMP <=> 1-(5'-Phosphoribosyl)-5-formamido-4-imidazolecarboxamide. IMP + H2O <=> 1-(5'-Phosphoribosyl)-5-formamido-4-imidazolecarboxamide (R01127, EC 3.5.4.10). Catalysed by phosphoribosylaminoimidazolecarboxamide formyltransferase / IMP cyclohydrolase: purH (IMW88_04585).
IMP <=> Xanthosine 5'-phosphate. IMP + NAD+ + H2O <=> Xanthosine 5'-phosphate + NADH + H+ (R01130, EC 1.1.1.205). Catalysed by IMP dehydrogenase: guaB (IMW88_07335).
Xanthosine 5'-phosphate <=> Xanthine. Xanthosine 5'-phosphate + Diphosphate <=> Xanthine + 5-Phospho-alpha-D-ribose 1-diphosphate (R02142, EC 2.4.2.8). Catalysed by hypoxanthine phosphoribosyltransferase: hpt (IMW88_02240).
Xanthosine 5'-phosphate <=> Xanthosine. Xanthosine 5'-phosphate + H2O <=> Xanthosine + Orthophosphate (R02719, EC 3.1.3.5). Catalysed by 5'/3'-nucleotidase: surE (IMW88_06640).
Xanthosine <=> Xanthine. Xanthosine + Orthophosphate <=> Xanthine + alpha-D-Ribose 1-phosphate (R02297, EC 2.4.2.1). Catalysed by purine-nucleoside phosphorylase: IMW88_06375, IMW88_10400.
L-Asparagine <=> L-Aspartate. L-Asparagine + H2O <=> L-Aspartate + Ammonia (R00485, EC 3.5.1.1). Catalysed by L-asparaginase: IMW88_02760; L-asparaginase / beta-aspartyl-peptidase: IMW88_00500.
Sulfate <=> Adenylyl sulfate. ATP + Sulfate <=> Diphosphate + Adenylyl sulfate (R00529, EC 2.7.7.4). Catalysed by sulfate adenylyltransferase subunit 1: IMW88_00050; sulfate adenylyltransferase subunit 2: cysD (IMW88_00045).
L-Asparagine <=> L-Aspartate. ATP + L-Aspartate + L-Glutamine + H2O <=> AMP + Diphosphate + L-Asparagine + L-Glutamate (R00578, EC 6.3.5.4). Catalysed by asparagine synthase (glutamine-hydrolysing): asnB (IMW88_03950), asnB (IMW88_09670).
N-Acetylornithine <=> L-Ornithine. N-Acetylornithine + H2O <=> Acetate + L-Ornithine (R00669, EC 3.5.1.16). Catalysed by acetylornithine deacetylase: IMW88_11470.
Ethanol <=> Acetaldehyde. Ethanol + NADP+ <=> Acetaldehyde + NADPH + H+ (R00746, EC 1.1.1.2). Catalysed by alcohol dehydrogenase (NADP+): IMW88_00410.
Ethanol <=> Acetaldehyde. Ethanol + NAD+ <=> Acetaldehyde + NADH + H+ (R00754, EC 1.1.1.1). Catalysed by alcohol dehydrogenase, propanol-preferring: IMW88_02540.
L-Leucine <=> 4-Methyl-2-oxopentanoate. L-Leucine + 2-Oxoglutarate <=> 4-Methyl-2-oxopentanoate + L-Glutamate (R01090, EC 2.6.1.42). Catalysed by branched-chain amino acid aminotransferase: IMW88_07175, IMW88_07550.
alpha-D-Glucose <=> beta-D-Glucose (R01602, EC 5.1.3.3). Catalysed by aldose 1-epimerase: IMW88_06245.
beta-D-Glucose <=> beta-D-Glucose 6-phosphate. ATP + beta-D-Glucose <=> ADP + beta-D-Glucose 6-phosphate (R01600, EC 2.7.1.2). Catalysed by glucokinase: glk; glucokinase: IMW88_00480.
alpha-D-Glucose <=> alpha-D-Glucose 6-phosphate. ATP + alpha-D-Glucose <=> ADP + alpha-D-Glucose 6-phosphate (R01786, EC 2.7.1.2). Catalysed by glucokinase: glk; glucokinase: IMW88_00480.
N-Acetylornithine <=> N-Acetyl-L-glutamate 5-semialdehyde. N-Acetylornithine + 2-Oxoglutarate <=> N-Acetyl-L-glutamate 5-semialdehyde + L-Glutamate (R02283, EC 2.6.1.11). Catalysed by acetylornithine/N-succinyldiaminopimelate aminotransferase: IMW88_11485.
Bilirubin beta-diglucuronide <=> D-Urobilinogen. Bilirubin beta-diglucuronide + 2 H2O + 3 Reduced acceptor <=> D-Urobilinogen + 2 D-Glucuronate + 3 Acceptor (R04979, EC 3.2.1.31). Catalysed by beta-glucuronidase: IMW88_08475.
Prunasin <=> Mandelonitrile. Prunasin + H2O <=> Mandelonitrile + D-Glucose (R02558, EC 3.2.1.21). Catalysed by beta-glucosidase: bglX, IMW88_01150, IMW88_10140, IMW88_10610, IMW88_10995.
Prunasin <=> Amygdalin. Prunasin + D-Glucose <=> Amygdalin + H2O (R02985, EC 3.2.1.21). Catalysed by beta-glucosidase: bglX, IMW88_01150, IMW88_10140, IMW88_10610, IMW88_10995.
(S)-3-Hydroxybutanoyl-CoA <=> Crotonoyl-CoA. (S)-3-Hydroxybutanoyl-CoA <=> Crotonoyl-CoA + H2O (R03026, EC 4.2.1.150). Catalysed by short-chain-enoyl-CoA hydratase: IMW88_02720.
5-Phosphoribosylamine <=> 5'-Phosphoribosylglycinamide. ATP + 5-Phosphoribosylamine + Glycine <=> ADP + Orthophosphate + 5'-Phosphoribosylglycinamide (R04144, EC 6.3.4.13). Catalysed by phosphoribosylamine---glycine ligase: purD (IMW88_06725).
5'-Phosphoribosylglycinamide <=> 5'-Phosphoribosyl-N-formylglycinamide. 10-Formyltetrahydrofolate + 5'-Phosphoribosylglycinamide <=> Tetrahydrofolate + 5'-Phosphoribosyl-N-formylglycinamide (R04325, EC 2.1.2.2). Catalysed by phosphoribosylglycinamide formyltransferase 1: IMW88_03490.
5'-Phosphoribosyl-N-formylglycinamide <=> 2-(Formamido)-N1-(5'-phosphoribosyl)acetamidine. ATP + 5'-Phosphoribosyl-N-formylglycinamide + L-Glutamine + H2O <=> ADP + Orthophosphate + 2-(Formamido)-N1-(5'-phosphoribosyl)acetamidine + L-Glutamate (R04463, EC 6.3.5.3). Catalysed by phosphoribosylformylglycinamidine synthase subunit PurS: purS (IMW88_01015); phosphoribosylformylglycinamidine synthase subunit PurQ / glutaminase: purQ; phosphoribosylformylglycinamidine synthase subunit PurL: purL (IMW88_09765).
2-(Formamido)-N1-(5'-phosphoribosyl)acetamidine <=> Aminoimidazole ribotide. ATP + 2-(Formamido)-N1-(5'-phosphoribosyl)acetamidine <=> ADP + Orthophosphate + Aminoimidazole ribotide (R04208, EC 6.3.3.1). Catalysed by phosphoribosylformylglycinamidine cyclo-ligase: IMW88_01370.
Aminoimidazole ribotide <=> 5-Carboxyamino-1-(5-phospho-D-ribosyl)imidazole. ATP + Aminoimidazole ribotide + HCO3- <=> ADP + Orthophosphate + 5-Carboxyamino-1-(5-phospho-D-ribosyl)imidazole (R07404, EC 6.3.4.18). Catalysed by 5-(carboxyamino)imidazole ribonucleotide synthase: IMW88_01900.
5-Carboxyamino-1-(5-phospho-D-ribosyl)imidazole <=> 1-(5-Phospho-D-ribosyl)-5-amino-4-imidazolecarboxylate (R07405, EC 5.4.99.18). Catalysed by 5-(carboxyamino)imidazole ribonucleotide mutase: purE (IMW88_01895).
1-(5-Phospho-D-ribosyl)-5-amino-4-imidazolecarboxylate <=> 1-(5'-Phosphoribosyl)-5-amino-4-(N-succinocarboxamide)-imidazole. ATP + 1-(5-Phospho-D-ribosyl)-5-amino-4-imidazolecarboxylate + L-Aspartate <=> ADP + Orthophosphate + 1-(5'-Phosphoribosyl)-5-amino-4-(N-succinocarboxamide)-imidazole (R04591, EC 6.3.2.6). Catalysed by phosphoribosylaminoimidazole-succinocarboxamide synthase: IMW88_08145.
1-(5'-Phosphoribosyl)-5-amino-4-(N-succinocarboxamide)-imidazole <=> 1-(5'-Phosphoribosyl)-5-amino-4-imidazolecarboxamide. 1-(5'-Phosphoribosyl)-5-amino-4-(N-succinocarboxamide)-imidazole <=> Fumarate + 1-(5'-Phosphoribosyl)-5-amino-4-imidazolecarboxamide (R04559, EC 4.3.2.2). Catalysed by adenylosuccinate lyase: purB (IMW88_08595).
1-(5'-Phosphoribosyl)-5-amino-4-imidazolecarboxamide <=> 1-(5'-Phosphoribosyl)-5-formamido-4-imidazolecarboxamide. 10-Formyltetrahydrofolate + 1-(5'-Phosphoribosyl)-5-amino-4-imidazolecarboxamide <=> Tetrahydrofolate + 1-(5'-Phosphoribosyl)-5-formamido-4-imidazolecarboxamide (R04560, EC 2.1.2.3). Catalysed by phosphoribosylaminoimidazolecarboxamide formyltransferase / IMP cyclohydrolase: purH.
2-Octaprenyl-6-methoxy-1,4-benzoquinone <=> 2-Octaprenyl-3-methyl-6-methoxy-1,4-benzoquinone. 2-Octaprenyl-6-methoxy-1,4-benzoquinone + S-Adenosyl-L-methionine <=> 2-Octaprenyl-3-methyl-6-methoxy-1,4-benzoquinone + S-Adenosyl-L-homocysteine (R04990). Catalysed by demethylmenaquinone methyltransferase / 2-methoxy-6-polyprenyl-1,4-benzoquinol methylase: ubiE.
D-Fructose <=> D-Fructose 6-phosphate. ATP + D-Fructose <=> ADP + D-Fructose 6-phosphate (R00760, EC 2.7.1.4). Catalysed by fructokinase: IMW88_10420.
Sucrose <=> D-Fructose. Sucrose + H2O <=> D-Fructose + D-Glucose (R00801, EC 3.2.1.20). Catalysed by alpha-glucosidase: IMW88_00405, IMW88_04950, IMW88_11020.
UDP-glucose <=> alpha,alpha'-Trehalose 6-phosphate. UDP-glucose + alpha-D-Glucose 6-phosphate <=> UDP + alpha,alpha'-Trehalose 6-phosphate (R02737, EC 2.4.1.15). Catalysed by trehalose 6-phosphate synthase/phosphatase: IMW88_01035.
alpha,alpha'-Trehalose 6-phosphate <=> alpha,alpha-Trehalose. alpha,alpha'-Trehalose 6-phosphate + H2O <=> alpha,alpha-Trehalose + Orthophosphate (R02778, EC 3.1.3.12). Catalysed by trehalose 6-phosphate synthase/phosphatase: IMW88_01035.
(S)-3-Methyl-2-oxopentanoic acid + Enzyme N6-(lipoyl)lysine <=> [Dihydrolipoyllysine-residue (2-methylpropanoyl)transferase] S-(2-methylbutanoyl)dihydrolipoyllysine + CO2 (R04225, EC 1.2.4.4). Catalysed by 2-oxoisovalerate dehydrogenase E1 component: IMW88_04505.
Enzyme N6-(dihydrolipoyl)lysine + NAD+ <=> Enzyme N6-(lipoyl)lysine + NADH + H+ (R07618, EC 1.8.1.4). Catalysed by dihydrolipoyl dehydrogenase: lpdA.

## Other genes on the map
plsX (IMW88_10935): phosphate acyltransferase PlsX [K03621; EC 2.3.1.274]
IMW88_01475: carbon-nitrogen hydrolase [K12251; EC 3.5.1.53]
IMW88_05195: CRTAC1 family protein [K21162]

The pathway described above: Biosynthesis of secondary metabolites - Thermoflavifilum sp.
KEGG pathway theo01110

## Modules complete in this genome
Lysine biosynthesis, DAP aminotransferase pathway, aspartate => lysine (M00527)
Tryptophan biosynthesis, chorismate => tryptophan (M00023)
C10-C20 isoprenoid biosynthesis, bacteria (M00364)
Histidine biosynthesis, PRPP => histidine (M00026)
Heme biosynthesis, plants and bacteria, glutamate => heme (M00121)
C5 isoprenoid biosynthesis, non-mevalonate pathway (M00096)
Leucine biosynthesis, 2-oxoisovalerate => 2-oxoisocaproate (M00432)
dTDP-L-Rha biosynthesis, Glc-1P => dTDP-L-Rha (M00793)
Zeaxanthin biosynthesis, lycopene => beta-carotene => zeaxanthin (M01045)

## Related pathways
Glycolysis / Gluconeogenesis; Citrate cycle (TCA cycle); Pentose phosphate pathway; Ascorbate and aldarate metabolism; Ubiquinone and other terpenoid-quinone biosynthesis; Arginine biosynthesis; Purine metabolism; Alanine, aspartate and glutamate metabolism; Glycine, serine and threonine metabolism; Monobactam biosynthesis; Cysteine and methionine metabolism; Valine, leucine and isoleucine degradation; Valine, leucine and isoleucine biosynthesis; Lysine biosynthesis; Penicillin and cephalosporin biosynthesis; Histidine metabolism; Tryptophan metabolism; Phenylalanine, tyrosine and tryptophan biosynthesis; Novobiocin biosynthesis; Cyanoamino acid metabolism; Starch and sucrose metabolism; Streptomycin biosynthesis; Polyketide sugar unit biosynthesis; Acarbose and validamycin biosynthesis; Glycerophospholipid metabolism; alpha-Linolenic acid metabolism; Glyoxylate and dicarboxylate metabolism; Butanoate metabolism; Riboflavin metabolism; Pantothenate and CoA biosynthesis; Porphyrin metabolism; Terpenoid backbone biosynthesis; Carotenoid biosynthesis; Biosynthesis of various plant secondary metabolites
